One subsystem of Path2Models BMID000000141582, a genome-scale metabolic model of Polaromonas naphthalenivorans (strain CJ2): 46 reactions and 92 genes.
The model assigns no subsystems; reactions are grouped by the KEGG pathway of their KEGG reaction, so a group may be only a fragment of its pathway. Arrows are two-way because the pipeline did not curate directions.

- CoA + acetoacetyl-CoA(4-) ⇌ 2 acetyl-CoA(4-) in the intracellular. Acetyl-CoA:acetyl-CoA C-acetyltransferase (EC 2.3.1.16, 2.3.1.9), encoded by Pnap_0060 or Pnap_0458 or Pnap_0797 or Pnap_0867 or Pnap_1159 or Pnap_1843 or Pnap_2136 or Pnap_2804. KEGG R00238.
- dihydrolipoylprotein + acetyl-CoA(4-) ⇌ CoA + [Dihydrolipoyllysine-residue acetyltransferase] S-acetyldihydrolipoyllysine in the intracellular. acetyl-CoA:enzyme N6-(dihydrolipoyl)lysine S-acetyltransferase (EC 2.3.1.12), encoded by Pnap_1782 or Pnap_1781 or Pnap_1784 or Pnap_1858 or Pnap_4757. KEGG R02569.
- H(+) + [Dihydrolipoyllysine-residue acetyltransferase] S-acetyldihydrolipoyllysine + Thiamine diphosphate ⇌ 2-Hydroxyethyl-ThPP + Enzyme N6-(lipoyl)lysine in the intracellular. R03270 (EC 1.2.4.1), encoded by Pnap_1781 or Pnap_4757 or Pnap_1782 or Pnap_1784 or Pnap_1858. KEGG R03270.
- H(+) + H(+) + pyruvate + Thiamine diphosphate ⇌ CO(2) + 2-Hydroxyethyl-ThPP in the intracellular. pyruvate:thiamin diphosphate acetaldehydetransferase (decarboxylating) (EC 1.2.4.1, 2.2.1.6, 4.1.1.1), encoded by Pnap_1781 or Pnap_4757 or Pnap_1717 or Pnap_1718 or Pnap_2213 or Pnap_1782 or Pnap_1784 or Pnap_1858 or MetaCyc_GJ8X_1809_MONOMER. KEGG R00014.
- H(+) + oxaloacetate + GTP ⇌ CO(2) + GDP(2-) + phosphoenolpyruvate in the intracellular. GTP:oxaloacetate carboxy-lyase (adding GTP;phosphoenolpyruvate-forming) (EC 4.1.1.32), encoded by Pnap_0102 or Pnap_3091 or MetaCyc_GJ8X_102_MONOMER. KEGG R00431.
- H(+) + CO(2) + phosphoenolpyruvate + IDP ⇌ ITP(3-) + oxaloacetate in the intracellular. ITP:oxaloacetate carboxy-lyase (adding ITP; phosphoenolpyruvate-forming) (EC 4.1.1.32, 4.1.1.49), encoded by Pnap_0102 or Pnap_3091. KEGG R00726.
- H(+) + NADH(2-) + oxaloacetate ⇌ NAD(+) + (S)-malate in the intracellular. (S)-malate:NAD+ oxidoreductase (EC 1.1.1.299, 1.1.1.37, 1.1.1.38), encoded by Pnap_3030 or MetaCyc_GJ8X_3076_MONOMER. KEGG R00342.
- H2O + fumarate(2-) ⇌ (S)-malate in the intracellular. (S)-malate hydro-lyase (fumarate-forming) (EC 4.2.1.2), encoded by Pnap_2882 or Pnap_2883 or MetaCyc_GJ8X_2921_MONOMER. KEGG R01082.
- CO(2) + pyruvate + NADPH ⇌ NADP(+) + (S)-malate in the intracellular. (S)-Malate:NADP+ oxidoreductase(oxaloacetate-decarboxylating) (EC 1.1.1.38, 1.1.1.39, 1.1.1.40, 4.1.1.3), encoded by Pnap_1010 or Pnap_4071 or MetaCyc_GJ8X_4126_MONOMER. KEGG R00216.
- H2O + acetyl-CoA(4-) + glyoxylate ⇌ H(+) + CoA + (S)-malate in the intracellular. acetyl-CoA:glyoxylate C-acetyltransferase (thioester-hydrolysing, carboxymethyl-forming) (EC 2.3.3.9, 4.1.3.2), encoded by Pnap_3683 or MetaCyc_GJ8X_3738_MONOMER. KEGG R00472.
- NAD(+) + (S)-malate ⇌ NADH(2-) + CO(2) + pyruvate in the intracellular. (S)-malate:NAD+ oxidoreductase (decarboxylating) (EC 1.1.1.38, 1.1.1.39, 1.1.1.40, 4.1.1.3), encoded by Pnap_1010 or Pnap_4071 or MetaCyc_GJ8X_4126_MONOMER or MetaCyc_GJ8X_1023_MONOMER. KEGG R00214.
- H(+) + oxaloacetate + phosphate ⇌ CO(2) + H2O + phosphoenolpyruvate in the intracellular. phosphate:oxaloacetate carboxy-lyase (adding phosphate;phosphoenolpyruvate-forming) (EC 4.1.1.31), encoded by Pnap_3091 or Pnap_0102. KEGG R00345.
- H(+) + CO(2) + reduced ferredoxin + acetyl-CoA(4-) ⇌ CoA + oxidized ferredoxin + pyruvate in the intracellular. pyruvate:ferredoxin 2-oxidoreductase (CoA-acetylating) (EC 1.2.7.-, 1.2.7.1), encoded by Pnap_1781 or Pnap_1782 or Pnap_1784 or Pnap_1858 or Pnap_4757. KEGG R01196.
- pyruvate + ATP ⇌ H(+) + ADP + phosphoenolpyruvate in the intracellular. ATP:pyruvate 2-O-phosphotransferase (EC 2.7.1.40), encoded by Pnap_3873 or Pnap_1868 or Pnap_2081 or Pnap_2399 or MetaCyc_GJ8X_3928_MONOMER. KEGG R00200.
- H2O + pyruvate + ATP ⇌ 2 H(+) + AMP + phosphoenolpyruvate + phosphate in the intracellular. ATP:pyruvate,water phosphotransferase (EC 2.7.9.2), encoded by Pnap_2081 or Pnap_2399 or Pnap_3873 or MetaCyc_GJ8X_2115_MONOMER or MetaCyc_GJ8X_2434_MONOMER. KEGG R00199.
- pyruvate + ribonucleoside triphosphate ⇌ ribonucleoside diphosphate + phosphoenolpyruvate in the intracellular. NTP:pyruvate O2-phosphotransferase (EC 2.7.1.40), encoded by Pnap_3873 or Pnap_2081 or Pnap_2399. KEGG R02320.
- CO(2) + ADP + phosphoenolpyruvate ⇌ ATP + oxaloacetate in the intracellular. ATP:oxaloacetate carboxy-lyase (transphosphorylating;phosphoenolpyruvate-forming) (EC 4.1.1.49), encoded by Pnap_0102 or Pnap_3091. KEGG R00341.
- pyruvate + (S)-malate ⇌ (S)-lactate + oxaloacetate in the intracellular. (S)-Lactate:oxaloacetate oxidoreductase (EC 1.1.99.7), encoded by Pnap_3154. KEGG R01447.
- 2 H(+) + pyruvate + 2 ferrocytochrome c ⇌ (S)-lactate + 2 ferricytochrome c in the intracellular. (S)-Lactate:ferricytochrome-c 2-oxidoreductase (EC 1.1.2.3), encoded by Pnap_3154. KEGG R00196.
- 2 H(+) + pyruvate + 2 ferrocytochrome c ⇌ 2 ferricytochrome c + (R)-lactate in the intracellular. (R)-Lactate:ferricytochrome-c 2-oxidoreductase (EC 1.1.2.4), encoded by Pnap_0069. KEGG R00197.
- H(+) + (R)-lactate + glutathione ⇌ (R)-S-lactoylglutathionate(1-) + H2O in the intracellular. (R)-S-Lactoylglutathione hydrolase (EC 3.1.2.6), encoded by Pnap_1678 or Pnap_2821 or MetaCyc_GJ8X_1701_MONOMER. KEGG R01736.
- methylglyoxal + glutathione ⇌ (R)-S-lactoylglutathionate(1-) in the intracellular. (R)-S-Lactoylglutathione methylglyoxal-lyase (isomerizing) (EC 4.4.1.5), encoded by Pnap_2378 or Pnap_2984 or MetaCyc_GJ8X_2413_MONOMER or MetaCyc_GJ8X_3030_MONOMER. KEGG R02530.
- H(+) + NADH(2-) + pyruvate ⇌ (R)-lactate + NAD(+) in the intracellular. (R)-Lactate:NAD+ oxidoreductase (EC 1.1.1.28), no gene assigned. KEGG R00704.
- H2O + acetaldehyde + NAD(+) ⇌ 2 H(+) + NADH(2-) + acetate in the intracellular. Acetaldehyde:NAD+ oxidoreductase (EC 1.17.1.4, 1.2.1.18, 1.2.1.19, 1.2.1.21, 1.2.1.22, 1.2.1.24, 1.2.1.28, 1.2.1.3, 1.2.1.31, 1.2.1.32, 1.2.1.36, 1.2.1.39, 1.2.1.41, 1.2.1.46, 1.2.1.47, 1.2.1.48, 1.2.1.5, 1.2.1.69, 1.2.1.8, 1.5.1.12), encoded by Pnap_1598 or Pnap_1691 or Pnap_2664 or Pnap_3013 or Pnap_4188 or MetaCyc_GJ8X_4243_MONOMER or MetaCyc_GJ8X_160_MONOMER or MetaCyc_GJ8X_617_MONOMER or MetaCyc_GJ8X_1035_MONOMER or MetaCyc_GJ8X_1618_MONOMER or MetaCyc_GJ8X_1714_MONOMER or MetaCyc_GJ8X_2252_MONOMER or MetaCyc_GJ8X_2518_MONOMER or MetaCyc_GJ8X_2701_MONOMER or MetaCyc_GJ8X_2987_MONOMER or MetaCyc_GJ8X_3890_MONOMER. KEGG R00710.
- H2O + NADP(+) + acetaldehyde ⇌ 2 H(+) + acetate + NADPH in the intracellular. Acetaldehyde:NADP+ oxidoreductase (EC 1.2.1.3, 1.2.1.4, 1.2.1.5), encoded by Pnap_4188 or Pnap_1598 or Pnap_1691 or Pnap_2664 or Pnap_3013. KEGG R00711.
- acetyl phosphate(2-) + ADP ⇌ acetate + ATP in the intracellular. ATP:acetate phosphotransferase (EC 2.7.2.1, 2.7.2.15), encoded by Pnap_3569 or Pnap_4498 or Pnap_4526 or MetaCyc_GJ8X_4552_MONOMER or MetaCyc_GJ8X_4580_MONOMER or MetaCyc_GJ8X_3619_MONOMER. KEGG R00315.
- H2O + acetyl-CoA(4-) ⇌ H(+) + CoA + acetate in the intracellular. Acetyl-CoA hydrolase (EC 3.1.2.1), encoded by Pnap_0073 or MetaCyc_GJ8X_53_MONOMER or MetaCyc_GJ8X_73_MONOMER. KEGG R00227.
- H(+) + acetate + ATP ⇌ diphosphate(3-) + acetyl AMP in the intracellular. ATP:acetate adenylyltransferase (EC 6.2.1.1), encoded by Pnap_2880. KEGG R00316.
- H(+) + AMP + acetyl-CoA(4-) ⇌ CoA + acetyl AMP in the intracellular. acetyl adenylate:CoA acetyltransferase (EC 6.2.1.1), encoded by Pnap_2880. KEGG R00236.
- acetyl phosphate(2-) + phosphate ⇌ diphosphate(3-) + acetate in the intracellular. diphosphate:acetate phosphotransferase (EC 2.7.2.12), encoded by Pnap_3569 or Pnap_4498 or Pnap_4526. KEGG R00320.
- H2O + acetyl phosphate(2-) ⇌ H(+) + acetate + phosphate in the intracellular. Acetyl phosphate phosphohydrolase (EC 3.6.1.7), encoded by Pnap_4846. KEGG R00317.
- CoA + acetate + ATP ⇌ acetyl-CoA(4-) + ADP + phosphate in the intracellular. Acetate:CoA ligase (ADP-forming) (EC 6.2.1.13), encoded by Pnap_2880. KEGG R00229.
- H2O + acetyl-CoA(4-) + 3-methyl-2-oxobutanoate ⇌ H(+) + CoA + (2S)-2-isopropylmalate(2-) in the intracellular. acetyl-CoA:3-methyl-2-oxobutanoate C-acetyltransferase (thioester-hydrolysing, carboxymethyl-forming) (EC 2.3.3.13, 4.1.3.12), encoded by Pnap_1721 or MetaCyc_GJ8X_1744_MONOMER. KEGG R01213.
- H2O + 2-oxoglutarate + acetyl-CoA(4-) ⇌ H(+) + (2R)-homocitrate + CoA in the intracellular. acetyl-CoA:2-oxoglutarate C-acetyltransferase (thioester-hydrolysing, carboxymethyl forming) (EC 2.3.3.14, 4.1.3.21), encoded by Pnap_2310 or MetaCyc_GJ8X_2345_MONOMER. KEGG R00271.
- H(+) + NADH(2-) + acetyl-CoA(4-) ⇌ CoA + acetaldehyde + NAD(+) in the intracellular. acetaldehyde:NAD+ oxidoreductase (CoA-acetylating) (EC 1.2.1.10), encoded by Pnap_4143 or MetaCyc_GJ8X_4243_MONOMER or MetaCyc_GJ8X_160_MONOMER or MetaCyc_GJ8X_617_MONOMER or MetaCyc_GJ8X_1035_MONOMER or MetaCyc_GJ8X_1618_MONOMER or MetaCyc_GJ8X_1714_MONOMER or MetaCyc_GJ8X_2252_MONOMER or MetaCyc_GJ8X_2518_MONOMER or MetaCyc_GJ8X_2701_MONOMER or MetaCyc_GJ8X_2987_MONOMER or MetaCyc_GJ8X_3890_MONOMER or MetaCyc_GJ8X_4198_MONOMER. KEGG R00228.
- H(+) + NADH(2-) + Enzyme N6-(lipoyl)lysine ⇌ dihydrolipoylprotein + NAD(+) in the intracellular. enzyme N6-(dihydrolipoyl)lysine:NAD+ oxidoreductase (EC 1.8.1.4), encoded by Pnap_1784 or Pnap_1858 or Pnap_1856 or Pnap_1857 or Pnap_1781 or Pnap_1782 or Pnap_4757. KEGG R07618.
- H(+) + NADH(2-) + methylglyoxal ⇌ NAD(+) + (R)-lactaldehyde in the intracellular. (R)-Lactaldehyde:NAD+ oxidoreductase (EC 1.1.1.21, 1.1.1.78, 1.1.1.79), encoded by Pnap_0476. KEGG R02527.
- H(+) + NADH(2-) + pyruvate ⇌ (S)-lactate + NAD(+) in the intracellular. (S)-Lactate:NAD+ oxidoreductase (EC 1.1.1.27), encoded by Pnap_3154. KEGG R00703.
- H2O + (S)-lactaldehyde + NAD(+) ⇌ 2 H(+) + NADH(2-) + (S)-lactate in the intracellular. (S)-lactaldehyde:NAD+ oxidoreductase (EC 1.2.1.-, 1.2.1.21, 1.2.1.22), no gene assigned. KEGG R01446.
- H(+) + malonyl-CoA(5-) + ADP + phosphate ⇌ acetyl-CoA(4-) + ATP + bicarbonate in the intracellular. Acetyl-CoA:carbon-dioxide ligase (ADP-forming) (EC 6.4.1.2), encoded by Pnap_2891 or Pnap_3048 or Pnap_3391 or Pnap_3392. KEGG R00742.
- pyruvate + ATP + bicarbonate ⇌ H(+) + oxaloacetate + ADP + phosphate in the intracellular. Pyruvate:carbon-dioxide ligase (ADP-forming) (EC 6.4.1.1), no gene assigned. KEGG R00344.
- H(+) + oxaloacetate + NADPH ⇌ NADP(+) + (S)-malate in the intracellular. (S)-malate:NADP+ oxidoreductase (EC 1.1.1.299, 1.1.1.82), encoded by Pnap_3030. KEGG R00343.
- H(+) + oxaloacetate ⇌ CO(2) + pyruvate in the intracellular. oxaloacetate carboxy-lyase (pyruvate-forming) (EC 1.1.1.38, 1.1.1.40, 4.1.1.-, 4.1.1.3), encoded by MetaCyc_GJ8X_2063_MONOMER. KEGG R00217, R00219.
- CoA + pyruvate ⇌ acetyl-CoA(4-) + formate in the intracellular. Acetyl-CoA:formate C-acetyltransferase (EC 1.97.1.4, 2.3.1.54), encoded by Pnap_1781 or Pnap_1782 or Pnap_1784 or Pnap_1858 or Pnap_4757. KEGG R00212.
- CoA + acetyl phosphate(2-) ⇌ acetyl-CoA(4-) + phosphate in the intracellular. acetyl-CoA:phosphate acetyltransferase (EC 2.3.1.8), encoded by MetaCyc_GJ8X_4580_MONOMER. KEGG R00230.
- succinate(2-) + Ubiquinone ⇌ Ubiquinol + fumarate(2-) in the intracellular. Succinate:ubiquinone oxidoreductase (EC 1.3.5.1), encoded by Pnap_3032 or Pnap_3033 or Pnap_3034 or Pnap_3035. KEGG R02164.

Subsystem: Pyruvate metabolism